A KEGG organism pathway
Organism: Salmonella enterica subsp. enterica serovar Choleraesuis (Prokaryotes > Bacteria > Enterobacteria > Salmonella)
The steps and any description are KEGG's general ones. This genome's genes are matched to them by orthology.

[Reactions]
* Geraniol => Geranial. Geraniol + NADP+ <=> Geranial + NADPH + H+ (R03581, EC 1.1.1.183). Catalysed by alcohol/geraniol dehydrogenase (NADP+): yjgB (SCH_4342).
* 7-Methyl-3-oxo-6-octenoyl-CoA => 5-Methylhex-4-enoyl-CoA. 7-Methyl-3-oxo-6-octenoyl-CoA + CoA <=> 5-Methylhex-4-enoyl-CoA + Acetyl-CoA (R08091, EC 2.3.1.16). Catalysed by acetyl-CoA acyltransferase: yfcY (SCH_2391), fadA (SCH_3879).
* (2E)-5-Methylhexa-2,4-dienoyl-CoA => 3-Hydroxy-5-methylhex-4-enoyl-CoA. (2E)-5-Methylhexa-2,4-dienoyl-CoA + H2O <=> 3-Hydroxy-5-methylhex-4-enoyl-CoA (R08093, EC 4.2.1.17). Catalysed by 3-hydroxyacyl-CoA dehydrogenase / enoyl-CoA hydratase / 3-hydroxybutyryl-CoA epimerase: yfcX (SCH_2390); 3-hydroxyacyl-CoA dehydrogenase / enoyl-CoA hydratase / 3-hydroxybutyryl-CoA epimerase / enoyl-CoA isomerase: fadB (SCH_3880).
* 3-Hydroxy-5-methylhex-4-enoyl-CoA => 5-Methyl-3-oxo-4-hexenoyl-CoA. 3-Hydroxy-5-methylhex-4-enoyl-CoA + NAD+ <=> 5-Methyl-3-oxo-4-hexenoyl-CoA + NADH + H+ (R08094, EC 1.1.1.35). Catalysed by 3-hydroxyacyl-CoA dehydrogenase / enoyl-CoA hydratase / 3-hydroxybutyryl-CoA epimerase: yfcX; 3-hydroxyacyl-CoA dehydrogenase / enoyl-CoA hydratase / 3-hydroxybutyryl-CoA epimerase / enoyl-CoA isomerase: fadB.
* 5-Methyl-3-oxo-4-hexenoyl-CoA => 3-Methylcrotonyl-CoA. 5-Methyl-3-oxo-4-hexenoyl-CoA + CoA <=> 3-Methylcrotonyl-CoA + Acetyl-CoA (R08095, EC 2.3.1.16). Catalysed by acetyl-CoA acyltransferase: yfcY, fadA.
* cis-2-Methyl-5-isopropylhexa-2,5-dienoyl-CoA => 3-Hydroxy-2,6-dimethyl-5-methylene-heptanoyl-CoA. cis-2-Methyl-5-isopropylhexa-2,5-dienoyl-CoA + H2O <=> 3-Hydroxy-2,6-dimethyl-5-methylene-heptanoyl-CoA (R06411, EC 4.2.1.17). Catalysed by 3-hydroxyacyl-CoA dehydrogenase / enoyl-CoA hydratase / 3-hydroxybutyryl-CoA epimerase: yfcX; 3-hydroxyacyl-CoA dehydrogenase / enoyl-CoA hydratase / 3-hydroxybutyryl-CoA epimerase / enoyl-CoA isomerase: fadB.
* trans-2-Methyl-5-isopropylhexa-2,5-dienoyl-CoA => 3-Hydroxy-2,6-dimethyl-5-methylene-heptanoyl-CoA. trans-2-Methyl-5-isopropylhexa-2,5-dienoyl-CoA + H2O <=> 3-Hydroxy-2,6-dimethyl-5-methylene-heptanoyl-CoA (R06412, EC 4.2.1.17). Catalysed by 3-hydroxyacyl-CoA dehydrogenase / enoyl-CoA hydratase / 3-hydroxybutyryl-CoA epimerase: yfcX; 3-hydroxyacyl-CoA dehydrogenase / enoyl-CoA hydratase / 3-hydroxybutyryl-CoA epimerase / enoyl-CoA isomerase: fadB.
* Nerol => cis-Citral. Nerol + NADP+ <=> cis-Citral + NADPH + H+ (R08083, EC 1.1.1.183). Catalysed by alcohol/geraniol dehydrogenase (NADP+): yjgB.

Name of this pathway: Pinene, camphor and geraniol degradation - Salmonella enterica subsp. enterica serovar Choleraesuis
KEGG pathway sec00907
Class: Metabolism > Metabolism of terpenoids and polyketides
